# De Novo Triacylglycerol Biosynthesis TG(20:0/20:0/22:1(13Z)) (SMP0018962, PW019837)

Organism: Homo sapiens
Category: Metabolic

## Summary
A triglyceride (TG, triacylglycerol, TAG, or triacylglyceride) is an ester derived from glycerol and three fatty acids. Triglycerides are the main constituents of body fat in humans and other animals, as well as vegetable fat. They are also present in the blood to enable the bidirectional transference of adipose fat and blood glucose from the liver, and are a major component of human skin oils. (Wikipedia) De novo biosynthesis of triglycerides is also known as the phosphatidic acid pathway, and it is mainly associated with the liver and adipose tissue. All membrane-localized enzymes are coloured dark green in the image. First, dihydroxyacetone phosphate (or glycerone phosphate) from glycolysis is used by the cytosolic enzyme glycerol-3-phosphate dehydrogenase [NAD(+)] to synthesize sn-glycerol 3-phosphate. Second, the mitochondrial outer membrane enzyme glycerol-3-phosphate acyltransferase esterifies an acyl-group to the sn-1 position of sn-glycerol 3-phosphate to form 1-acyl-sn-glycerol 3-phosphate (lysophosphatidic acid or LPA). The next three steps are localized to the endoplasmic reticulum membrane. The enzyme 1-acyl-sn-glycerol-3-phosphate acyltransferase converts LPA into phosphatidic acid (1,2-diacyl-sn-glycerol 3-phosphate) by esterifying an acyl-group to the sn-2 position of the glycerol backbone. Next, magnesium-dependent phosphatidate phosphatase catalyzes the conversion of phosphatidic acid into diacylglycerol. Last, the enzyme diacylglycerol O-acyltransferase synthesizes triacylglycerol from diacylglycerol and a fatty acyl-CoA.

## Reactions and transport
1. NADH + Dihydroxyacetone phosphate + Hydrogen Ion => NAD + Glycerol 3-phosphate; enzyme: Glycerol-3-phosphate dehydrogenase [NAD(+)], cytoplasmic (GPD1)
2. Eicosanoyl-CoA + Glycerol 3-phosphate => Coenzyme A + LPA(20:0/0:0); enzyme: Glycerol-3-phosphate acyltransferase 1, mitochondrial (GPAM)
3. Eicosanoyl-CoA + LPA(20:0/0:0) => Coenzyme A + PA(20:0/20:0); enzyme: 1-acyl-sn-glycerol-3-phosphate acyltransferase alpha (AGPAT1)
4. Water + PA(20:0/20:0) => DG(20:0/20:0/0:0) + Phosphate; enzyme: Phosphatidate phosphatase LPIN1 (LPIN1)
5. DG(20:0/20:0/0:0) + Erucoyl-CoA => Coenzyme A + TG(20:0/20:0/22:1(13Z)); enzyme: Diacylglycerol O-acyltransferase 1 (DGAT1)

## Linked pathways
Glycolysis via Dihydroxyacetone phosphate

## Proteins
Glycerol-3-phosphate acyltransferase 1, mitochondrial (GPAM, Q9HCL2); Glycerol-3-phosphate dehydrogenase [NAD(+)], cytoplasmic (GPD1, P21695); 1-acyl-sn-glycerol-3-phosphate acyltransferase alpha (AGPAT1, Q99943); Diacylglycerol O-acyltransferase 1 (DGAT1, O75907); Phosphatidate phosphatase LPIN1 (LPIN1, Q14693)

## Metabolites
Coenzyme A; DG(20:0/20:0/0:0); Dihydroxyacetone phosphate; Eicosanoyl-CoA; Erucoyl-CoA; Glycerol 3-phosphate; Hydrogen Ion; LPA(20:0/0:0); NAD; NADH; PA(20:0/20:0); Phosphate; TG(20:0/20:0/22:1(13Z)); Water

## References
PMID 18238778, PMID 21873652, PMID 16214399, PMID 8944226, PMID 24549054, PMID 7772607, PMID 14702039, PMID 17974005